Lysine metabolism in Salmonella enterica subsp enterica serovar Enteritidis str SE15 1
Subsystem of AGORA2 Salmonella enterica subsp enterica serovar Enteritidis str SE15 1, a genome-scale metabolic model of Salmonella enterica subsp enterica serovar Enteritidis str SE15 1, version 2.01. It holds 22 reactions and 25 genes.

1. 2-oxodipate:lipoamide 2-oxidoreductase(decarboxylating and acceptor-succinylating)
   2-oxoadipate(2-) + CoA + NAD+ → CO2 + glutaryl-CoA(5-) + NADH  (cytosol)
   Genes: WP_000972965.1

2. Lysine biosynthesis AAA pathway 2/AcetylCoA to Lysine
   N2-Acetyl-L-aminoadipyl-delta-phosphate + NADPH → N2-Acetyl-L-aminoadipate semialdehyde + NADP+ + phosphate  (cytosol)
   Genes: SEEE151_RS40785 or WP_001289141.1 or WP_000799940.1

3. N2-(D-1-carboxylethyl)-L-lysine:NADP+ oxidoreductase (L-lysine-forming)
   H2O + Lysopine + NADP+ ⇌ H+ + L-lysine + NADPH + Pyruvate  (cytosol)
   Genes: WP_000412192.1 or SEEE151_RS35205

4. Lysine 2,3-aminomutase (EC 5.4.3.2)
   L-lysine ⇌ (3S)-3,6-Diaminohexanoate  (cytosol)
   Genes: SEEE151_RS44895

5. lysine decarboxylase, EC 4.1.1.18
   H+ + L-lysine → 1,5-Diaminopentane + CO2  (cytosol)
   Genes: (WP_001278580.1 or WP_000978691.1) or SEEE151_RS45820 or SEEE151_RS30725

6. Cadaverine aminotranferase
   1,5-Diaminopentane + 2-Oxoglutarate → L-glutamate + H2O + H+ + Piperideine  (cytosol)

7. 5-aminopentanoate:2-oxoglutarate aminotransferase, EC 2.6.1.48
   5-Aminopentanoate + 2-Oxoglutarate ⇌ L-glutamate + 5-Oxopentanoate  (cytosol)

8. succinyldiaminopimelate transaminase, EC 2.6.1.17
   2-Oxoglutarate + N-Succinyl-LL-2,6-diaminoheptanedioate ⇌ L-glutamate + N-Succinyl-2-L-amino-6-oxoheptanedioate  (cytosol)
   Genes: 925126.3.3522_8.peg

9. glutarate-semialdehyde:NAD+ oxidoreductase, EC 1.2.1.20
   H2O + NAD+ + 5-Oxopentanoate ⇌ Glutarate + 2 H+ + NADH  (cytosol)

10. glutaryl-CoA synthetase, EC 6.2.1.6
   ATP + CoA + Glutarate → ADP + glutaryl-CoA(5-) + phosphate  (cytosol)

11. Piperideine dehydrogenase, EC 1.5.1
   2 H2O + NAD+ + Piperideine → 5-Aminopentanoate + H+ + NADH  (cytosol)

12. Lysine racemase
   L-lysine ⇌ D-lysine  (cytosol)
   Genes: SEEE151_RS27275 or SEEE151_RS33335

13. D-2,6-Diaminohexanoic acid 5,6-aminomutase
   D-lysine ⇌ 2,5-Diaminohexanoate  (cytosol)
   Genes: WP_000045262.1

14. 4-hydroxy-tetrahydrodipicolinate synthase
   L-Aspartate 4-semialdehyde + Pyruvate ⇌ 4-hydroxy-tetrahydrodipicolinate + H2O + H+  (cytosol)
   Genes: 925126.3.2727.peg

15. 4-hydroxy-tetrahydrodipicolinate reductase
   4-hydroxy-tetrahydrodipicolinate + H+ + NADH ⇌ H2O + NAD+ + 2,3,4,5-Tetrahydrodipicolinate  (cytosol)
   Genes: 925126.3.1257.peg

16. tetrahydrodipicolinate succinylase, EC 2.3.1.117
   H2O + Succinyl-CoA + 2,3,4,5-Tetrahydrodipicolinate → CoA + N-Succinyl-2-L-amino-6-oxoheptanedioate  (cytosol)
   Genes: 925126.3.1425.peg

17. N-acetyl-L,L-diaminopimelate deacetylase, EC 3.5.1.47
   H2O + N6-Acetyl-LL-2,6-diaminoheptanedioate ⇌ LL-2,6-Diaminoheptanedioate + Acetate  (cytosol)
   Genes: 925126.3.666_17.peg

18. diaminopimelate epimerase, EC 5.1.1.7
   LL-2,6-Diaminoheptanedioate ⇌ meso-2,6-Diaminoheptanedioate  (cytosol)
   Genes: SEEE151_RS27100 or WP_001160671.1

19. diaminopimelate decarboxylase, EC 4.1.1.20
   meso-2,6-Diaminoheptanedioate + H+ → CO2 + L-lysine  (cytosol)
   Genes: 925126.3.2033_21.peg or 925126.3.3797_21.peg

20. HMR 6975, EC 2.1.1.43
   S-Adenosyl-L-methionine + Peptidyl-L-lysine → Protein N6-Methyl-L-Lysine + S-Adenosyl-L-homocysteine  (cytosol)
   Genes: SEEE151_RS25165

21. S-Adenosyl-L-Methionine:Cytochrome-C-L-Lysine N6-Methyltransferase, EC 2.1.1.43
   Protein N6-Methyl-L-Lysine + S-Adenosyl-L-methionine → Protein N6,N6-dimethyl-L-lysine + S-Adenosyl-L-homocysteine  (cytosol)
   Genes: SEEE151_RS25165

22. succinyl-diaminopimelate desuccinylase, EC 3.5.1.18
   H2O + N-Succinyl-LL-2,6-diaminoheptanedioate → LL-2,6-Diaminoheptanedioate + Succinate  (cytosol)
   Genes: 925126.3.2733.peg